Lipopolysaccharide biosynthesis in Pseudomonas aeruginosa PAO1 (part 5 of 19)
Subsystem of genome-scale metabolic model for Pseudomonas aeruginosa PAO1 (medeirosfilho1/Integration-paeruginosa), a genome-scale metabolic model of Pseudomonas aeruginosa PAO1. It holds 1187 reactions and 49 genes.

reaction | equation | compartment | EC | gene rule | PMID
rxn80138: Lipid A GlcNII C3-prime palmitoyltransferase (PE, outer leaflet of ourter membrane) | phosphatidylethanolamine dihexadecanoyl [periplasm] + Pseudomonas aeruginosa LPS - glycoform1||modified Lipid A|GlcNI-C2-C12:0|GlcNI-C3|GlcNII-C2prime-C12:0-secondary-C12:0(2-OH)|GlcNII-C3prime-C10:0|GlcNI-C1-AraN [extracellular] -> 2-Acyl-sn-glycero-3-phosphoethanolamine (n-C16:0) [periplasm] + Pseudomonas aeruginosa LPS - glycoform1||modified Lipid A|GlcNI-C2-C12:0|GlcNI-C3|GlcNII-C2prime-C12:0-secondary-C12:0(2-OH)|GlcNII-C3prime-C10:0-secondary-C16:0|GlcNI-C1-AraN [extracellular] | several | - | PA1343 | -
rxn80139: Lipid A GlcNII C3-prime palmitoyltransferase (PG, outer leaflet of ourter membrane) | Phosphatidylglycerol dihexadecanoyl [periplasm] + Pseudomonas aeruginosa LPS - glycoform1||modified Lipid A|GlcNI-C2-C12:0|GlcNI-C3|GlcNII-C2prime-C12:0-secondary-C12:0(2-OH)|GlcNII-C3prime-C10:0|GlcNI-C1-AraN [extracellular] -> 2-Acyl-sn-glycero-3-phosphoglycerol hexadecanoyl [periplasm] + Pseudomonas aeruginosa LPS - glycoform1||modified Lipid A|GlcNI-C2-C12:0|GlcNI-C3|GlcNII-C2prime-C12:0-secondary-C12:0(2-OH)|GlcNII-C3prime-C10:0-secondary-C16:0|GlcNI-C1-AraN [extracellular] | several | - | PA1343 | -
rxn80140: Lipid A GlcNII C3-prime palmitoyltransferase (PC, outer leaflet of ourter membrane) | Pseudomonas aeruginosa LPS - glycoform1||modified Lipid A|GlcNI-C2-C12:0|GlcNI-C3|GlcNII-C2prime-C12:0-secondary-C12:0(2-OH)|GlcNII-C3prime-C10:0|GlcNI-C1-AraN [extracellular] + 1,2-Dihexadecanoyl-sn-glycero-3-phosphocholine [periplasm] -> Pseudomonas aeruginosa LPS - glycoform1||modified Lipid A|GlcNI-C2-C12:0|GlcNI-C3|GlcNII-C2prime-C12:0-secondary-C12:0(2-OH)|GlcNII-C3prime-C10:0-secondary-C16:0|GlcNI-C1-AraN [extracellular] + 2-Acyl-sn-glycero-3-phosphocholine hexadecanoyl [periplasm] | several | - | PA1343 | -
rxn80065: Lipid A GlcNI C3 C10:0(3-OH) hydrolysis | H2O [periplasm] + Pseudomonas aeruginosa LPS - glycoform1||modified Lipid A|GlcNI-C2-C12:0|GlcNI-C3-C10:0|GlcNII-C2prime-C12:0|GlcNII-C3prime-C10:0|no AraN [extracellular] -> H+ [periplasm] + Pseudomonas aeruginosa LPS - glycoform1||modified Lipid A|GlcNI-C2-C12:0|GlcNI-C3|GlcNII-C2prime-C12:0|GlcNII-C3prime-C10:0|no AraN [extracellular] + (R)-3-hydroxydecanoate [periplasm] | several | - | pagL [PA4661] | -
rxn80294: Lipid A GlcNII C3-prime palmitoyltransferase (PE, outer leaflet of ourter membrane) | phosphatidylethanolamine dihexadecanoyl [periplasm] + Pseudomonas aeruginosa LPS - glycoform1||modified Lipid A|GlcNI-C2-C12:0|GlcNI-C3|GlcNII-C2prime-C12:0|GlcNII-C3prime-C10:0|no AraN [extracellular] -> 2-Acyl-sn-glycero-3-phosphoethanolamine (n-C16:0) [periplasm] + Pseudomonas aeruginosa LPS - glycoform1||modified Lipid A|GlcNI-C2-C12:0|GlcNI-C3|GlcNII-C2prime-C12:0|GlcNII-C3prime-C10:0-secondary-C16:0|no AraN [extracellular] | several | - | PA1343 | -
rxn80295: Lipid A GlcNII C3-prime palmitoyltransferase (PG, outer leaflet of ourter membrane) | Phosphatidylglycerol dihexadecanoyl [periplasm] + Pseudomonas aeruginosa LPS - glycoform1||modified Lipid A|GlcNI-C2-C12:0|GlcNI-C3|GlcNII-C2prime-C12:0|GlcNII-C3prime-C10:0|no AraN [extracellular] -> 2-Acyl-sn-glycero-3-phosphoglycerol hexadecanoyl [periplasm] + Pseudomonas aeruginosa LPS - glycoform1||modified Lipid A|GlcNI-C2-C12:0|GlcNI-C3|GlcNII-C2prime-C12:0|GlcNII-C3prime-C10:0-secondary-C16:0|no AraN [extracellular] | several | - | PA1343 | -
rxn80296: Lipid A GlcNII C3-prime palmitoyltransferase (PC, outer leaflet of ourter membrane) | Pseudomonas aeruginosa LPS - glycoform1||modified Lipid A|GlcNI-C2-C12:0|GlcNI-C3|GlcNII-C2prime-C12:0|GlcNII-C3prime-C10:0|no AraN [extracellular] + 1,2-Dihexadecanoyl-sn-glycero-3-phosphocholine [periplasm] -> Pseudomonas aeruginosa LPS - glycoform1||modified Lipid A|GlcNI-C2-C12:0|GlcNI-C3|GlcNII-C2prime-C12:0|GlcNII-C3prime-C10:0-secondary-C16:0|no AraN [extracellular] + 2-Acyl-sn-glycero-3-phosphocholine hexadecanoyl [periplasm] | several | - | PA1343 | -
rxn80066: Lipid A GlcNI C3 C10:0(3-OH) hydrolysis | H2O [periplasm] + Pseudomonas aeruginosa LPS - glycoform1||modified Lipid A|GlcNI-C2-C12:0|GlcNI-C3-C10:0|GlcNII-C2prime-C12:0-secondary-C12:0|GlcNII-C3prime-C10:0|GlcNI-C1-AraN [extracellular] -> H+ [periplasm] + Pseudomonas aeruginosa LPS - glycoform1||modified Lipid A|GlcNI-C2-C12:0|GlcNI-C3|GlcNII-C2prime-C12:0-secondary-C12:0|GlcNII-C3prime-C10:0|GlcNI-C1-AraN [extracellular] + (R)-3-hydroxydecanoate [periplasm] | several | - | pagL [PA4661] | -
rxn80240: Lipid A GlcNII C3-prime palmitoyltransferase (PE, outer leaflet of ourter membrane) | phosphatidylethanolamine dihexadecanoyl [periplasm] + Pseudomonas aeruginosa LPS - glycoform1||modified Lipid A|GlcNI-C2-C12:0|GlcNI-C3|GlcNII-C2prime-C12:0-secondary-C12:0|GlcNII-C3prime-C10:0|GlcNI-C1-AraN [extracellular] -> 2-Acyl-sn-glycero-3-phosphoethanolamine (n-C16:0) [periplasm] + Pseudomonas aeruginosa LPS - glycoform1||modified Lipid A|GlcNI-C2-C12:0|GlcNI-C3|GlcNII-C2prime-C12:0-secondary-C12:0|GlcNII-C3prime-C10:0-secondary-C16:0|GlcNI-C1-AraN [extracellular] | several | - | PA1343 | -
rxn80241: Lipid A GlcNII C3-prime palmitoyltransferase (PG, outer leaflet of ourter membrane) | Phosphatidylglycerol dihexadecanoyl [periplasm] + Pseudomonas aeruginosa LPS - glycoform1||modified Lipid A|GlcNI-C2-C12:0|GlcNI-C3|GlcNII-C2prime-C12:0-secondary-C12:0|GlcNII-C3prime-C10:0|GlcNI-C1-AraN [extracellular] -> 2-Acyl-sn-glycero-3-phosphoglycerol hexadecanoyl [periplasm] + Pseudomonas aeruginosa LPS - glycoform1||modified Lipid A|GlcNI-C2-C12:0|GlcNI-C3|GlcNII-C2prime-C12:0-secondary-C12:0|GlcNII-C3prime-C10:0-secondary-C16:0|GlcNI-C1-AraN [extracellular] | several | - | PA1343 | -
rxn80242: Lipid A GlcNII C3-prime palmitoyltransferase (PC, outer leaflet of ourter membrane) | Pseudomonas aeruginosa LPS - glycoform1||modified Lipid A|GlcNI-C2-C12:0|GlcNI-C3|GlcNII-C2prime-C12:0-secondary-C12:0|GlcNII-C3prime-C10:0|GlcNI-C1-AraN [extracellular] + 1,2-Dihexadecanoyl-sn-glycero-3-phosphocholine [periplasm] -> Pseudomonas aeruginosa LPS - glycoform1||modified Lipid A|GlcNI-C2-C12:0|GlcNI-C3|GlcNII-C2prime-C12:0-secondary-C12:0|GlcNII-C3prime-C10:0-secondary-C16:0|GlcNI-C1-AraN [extracellular] + 2-Acyl-sn-glycero-3-phosphocholine hexadecanoyl [periplasm] | several | - | PA1343 | -
rxn80069: Lipid A GlcNI C3 C10:0(3-OH) hydrolysis | H2O [periplasm] + Pseudomonas aeruginosa LPS - glycoform1||modified Lipid A|GlcNI-C2-C12:0-secondary-C12:0(2-OH)|GlcNI-C3-C10:0|GlcNII-C2prime-C12:0-secondary-C12:0|GlcNII-C3prime-C10:0|no AraN [extracellular] -> H+ [periplasm] + Pseudomonas aeruginosa LPS - glycoform1||modified Lipid A|GlcNI-C2-C12:0-secondary-C12:0(2-OH)|GlcNI-C3|GlcNII-C2prime-C12:0-secondary-C12:0|GlcNII-C3prime-C10:0|no AraN [extracellular] + (R)-3-hydroxydecanoate [periplasm] | several | - | pagL [PA4661] | -
rxn80168: Lipid A GlcNII C3-prime palmitoyltransferase (PE, outer leaflet of ourter membrane) | phosphatidylethanolamine dihexadecanoyl [periplasm] + Pseudomonas aeruginosa LPS - glycoform1||modified Lipid A|GlcNI-C2-C12:0-secondary-C12:0(2-OH)|GlcNI-C3|GlcNII-C2prime-C12:0-secondary-C12:0|GlcNII-C3prime-C10:0|no AraN [extracellular] -> 2-Acyl-sn-glycero-3-phosphoethanolamine (n-C16:0) [periplasm] + Pseudomonas aeruginosa LPS - glycoform1||modified Lipid A|GlcNI-C2-C12:0-secondary-C12:0(2-OH)|GlcNI-C3|GlcNII-C2prime-C12:0-secondary-C12:0|GlcNII-C3prime-C10:0-secondary-C16:0|no AraN [extracellular] | several | - | PA1343 | -
rxn80169: Lipid A GlcNII C3-prime palmitoyltransferase (PG, outer leaflet of ourter membrane) | Phosphatidylglycerol dihexadecanoyl [periplasm] + Pseudomonas aeruginosa LPS - glycoform1||modified Lipid A|GlcNI-C2-C12:0-secondary-C12:0(2-OH)|GlcNI-C3|GlcNII-C2prime-C12:0-secondary-C12:0|GlcNII-C3prime-C10:0|no AraN [extracellular] -> 2-Acyl-sn-glycero-3-phosphoglycerol hexadecanoyl [periplasm] + Pseudomonas aeruginosa LPS - glycoform1||modified Lipid A|GlcNI-C2-C12:0-secondary-C12:0(2-OH)|GlcNI-C3|GlcNII-C2prime-C12:0-secondary-C12:0|GlcNII-C3prime-C10:0-secondary-C16:0|no AraN [extracellular] | several | - | PA1343 | -
rxn80170: Lipid A GlcNII C3-prime palmitoyltransferase (PC, outer leaflet of ourter membrane) | Pseudomonas aeruginosa LPS - glycoform1||modified Lipid A|GlcNI-C2-C12:0-secondary-C12:0(2-OH)|GlcNI-C3|GlcNII-C2prime-C12:0-secondary-C12:0|GlcNII-C3prime-C10:0|no AraN [extracellular] + 1,2-Dihexadecanoyl-sn-glycero-3-phosphocholine [periplasm] -> Pseudomonas aeruginosa LPS - glycoform1||modified Lipid A|GlcNI-C2-C12:0-secondary-C12:0(2-OH)|GlcNI-C3|GlcNII-C2prime-C12:0-secondary-C12:0|GlcNII-C3prime-C10:0-secondary-C16:0|no AraN [extracellular] + 2-Acyl-sn-glycero-3-phosphocholine hexadecanoyl [periplasm] | several | - | PA1343 | -
rxn80071: Lipid A GlcNI C3 C10:0(3-OH) hydrolysis | H2O [periplasm] + Pseudomonas aeruginosa LPS - glycoform1||modified Lipid A|GlcNI-C2-C12:0-secondary-C12:0(2-OH)|GlcNI-C3-C10:0|GlcNII-C2prime-C12:0-secondary-C12:0(2-OH)|GlcNII-C3prime-C10:0|GlcNII-C1prime-AraN [extracellular] -> H+ [periplasm] + Pseudomonas aeruginosa LPS - glycoform1||modified Lipid A|GlcNI-C2-C12:0-secondary-C12:0(2-OH)|GlcNI-C3|GlcNII-C2prime-C12:0-secondary-C12:0(2-OH)|GlcNII-C3prime-C10:0|GlcNII-C1prime-AraN [extracellular] + (R)-3-hydroxydecanoate [periplasm] | several | - | pagL [PA4661] | -
rxn80117: Lipid A GlcNII C3-prime palmitoyltransferase (PE, outer leaflet of ourter membrane) | phosphatidylethanolamine dihexadecanoyl [periplasm] + Pseudomonas aeruginosa LPS - glycoform1||modified Lipid A|GlcNI-C2-C12:0-secondary-C12:0(2-OH)|GlcNI-C3|GlcNII-C2prime-C12:0-secondary-C12:0(2-OH)|GlcNII-C3prime-C10:0|GlcNII-C1prime-AraN [extracellular] -> 2-Acyl-sn-glycero-3-phosphoethanolamine (n-C16:0) [periplasm] + Pseudomonas aeruginosa LPS - glycoform1||modified Lipid A|GlcNI-C2-C12:0-secondary-C12:0(2-OH)|GlcNI-C3|GlcNII-C2prime-C12:0-secondary-C12:0(2-OH)|GlcNII-C3prime-C10:0-secondary-C16:0|GlcNII-C1prime-AraN [extracellular] | several | - | PA1343 | -
rxn80118: Lipid A GlcNII C3-prime palmitoyltransferase (PG, outer leaflet of ourter membrane) | Phosphatidylglycerol dihexadecanoyl [periplasm] + Pseudomonas aeruginosa LPS - glycoform1||modified Lipid A|GlcNI-C2-C12:0-secondary-C12:0(2-OH)|GlcNI-C3|GlcNII-C2prime-C12:0-secondary-C12:0(2-OH)|GlcNII-C3prime-C10:0|GlcNII-C1prime-AraN [extracellular] -> 2-Acyl-sn-glycero-3-phosphoglycerol hexadecanoyl [periplasm] + Pseudomonas aeruginosa LPS - glycoform1||modified Lipid A|GlcNI-C2-C12:0-secondary-C12:0(2-OH)|GlcNI-C3|GlcNII-C2prime-C12:0-secondary-C12:0(2-OH)|GlcNII-C3prime-C10:0-secondary-C16:0|GlcNII-C1prime-AraN [extracellular] | several | - | PA1343 | -
rxn80119: Lipid A GlcNII C3-prime palmitoyltransferase (PC, outer leaflet of ourter membrane) | Pseudomonas aeruginosa LPS - glycoform1||modified Lipid A|GlcNI-C2-C12:0-secondary-C12:0(2-OH)|GlcNI-C3|GlcNII-C2prime-C12:0-secondary-C12:0(2-OH)|GlcNII-C3prime-C10:0|GlcNII-C1prime-AraN [extracellular] + 1,2-Dihexadecanoyl-sn-glycero-3-phosphocholine [periplasm] -> Pseudomonas aeruginosa LPS - glycoform1||modified Lipid A|GlcNI-C2-C12:0-secondary-C12:0(2-OH)|GlcNI-C3|GlcNII-C2prime-C12:0-secondary-C12:0(2-OH)|GlcNII-C3prime-C10:0-secondary-C16:0|GlcNII-C1prime-AraN [extracellular] + 2-Acyl-sn-glycero-3-phosphocholine hexadecanoyl [periplasm] | several | - | PA1343 | -
rxn80075: Lipid A GlcNI C3 C10:0(3-OH) hydrolysis | H2O [periplasm] + Pseudomonas aeruginosa LPS - glycoform1||modified Lipid A|GlcNI-C2-C12:0-secondary-C12:0|GlcNI-C3-C10:0|GlcNII-C2prime-C12:0-secondary-C12:0|GlcNII-C3prime-C10:0|GlcNI-C1-AraN GlcNII-C1prime-AraN [extracellular] -> H+ [periplasm] + Pseudomonas aeruginosa LPS - glycoform1||modified Lipid A|GlcNI-C2-C12:0-secondary-C12:0|GlcNI-C3|GlcNII-C2prime-C12:0-secondary-C12:0|GlcNII-C3prime-C10:0|GlcNI-C1-AraN GlcNII-C1prime-AraN [extracellular] + (R)-3-hydroxydecanoate [periplasm] | several | - | pagL [PA4661] | -
rxn80285: Lipid A GlcNII C3-prime palmitoyltransferase (PE, outer leaflet of ourter membrane) | phosphatidylethanolamine dihexadecanoyl [periplasm] + Pseudomonas aeruginosa LPS - glycoform1||modified Lipid A|GlcNI-C2-C12:0-secondary-C12:0|GlcNI-C3|GlcNII-C2prime-C12:0-secondary-C12:0|GlcNII-C3prime-C10:0|GlcNI-C1-AraN GlcNII-C1prime-AraN [extracellular] -> 2-Acyl-sn-glycero-3-phosphoethanolamine (n-C16:0) [periplasm] + Pseudomonas aeruginosa LPS - glycoform1||modified Lipid A|GlcNI-C2-C12:0-secondary-C12:0|GlcNI-C3|GlcNII-C2prime-C12:0-secondary-C12:0|GlcNII-C3prime-C10:0-secondary-C16:0|GlcNI-C1-AraN GlcNII-C1prime-AraN [extracellular] | several | - | PA1343 | -
rxn80286: Lipid A GlcNII C3-prime palmitoyltransferase (PG, outer leaflet of ourter membrane) | Phosphatidylglycerol dihexadecanoyl [periplasm] + Pseudomonas aeruginosa LPS - glycoform1||modified Lipid A|GlcNI-C2-C12:0-secondary-C12:0|GlcNI-C3|GlcNII-C2prime-C12:0-secondary-C12:0|GlcNII-C3prime-C10:0|GlcNI-C1-AraN GlcNII-C1prime-AraN [extracellular] -> 2-Acyl-sn-glycero-3-phosphoglycerol hexadecanoyl [periplasm] + Pseudomonas aeruginosa LPS - glycoform1||modified Lipid A|GlcNI-C2-C12:0-secondary-C12:0|GlcNI-C3|GlcNII-C2prime-C12:0-secondary-C12:0|GlcNII-C3prime-C10:0-secondary-C16:0|GlcNI-C1-AraN GlcNII-C1prime-AraN [extracellular] | several | - | PA1343 | -
rxn80287: Lipid A GlcNII C3-prime palmitoyltransferase (PC, outer leaflet of ourter membrane) | Pseudomonas aeruginosa LPS - glycoform1||modified Lipid A|GlcNI-C2-C12:0-secondary-C12:0|GlcNI-C3|GlcNII-C2prime-C12:0-secondary-C12:0|GlcNII-C3prime-C10:0|GlcNI-C1-AraN GlcNII-C1prime-AraN [extracellular] + 1,2-Dihexadecanoyl-sn-glycero-3-phosphocholine [periplasm] -> Pseudomonas aeruginosa LPS - glycoform1||modified Lipid A|GlcNI-C2-C12:0-secondary-C12:0|GlcNI-C3|GlcNII-C2prime-C12:0-secondary-C12:0|GlcNII-C3prime-C10:0-secondary-C16:0|GlcNI-C1-AraN GlcNII-C1prime-AraN [extracellular] + 2-Acyl-sn-glycero-3-phosphocholine hexadecanoyl [periplasm] | several | - | PA1343 | -
rxn80077: Lipid A GlcNI C3 C10:0(3-OH) hydrolysis | H2O [periplasm] + Pseudomonas aeruginosa LPS - glycoform1||modified Lipid A|GlcNI-C2-C12:0-secondary-C12:0(2-OH)|GlcNI-C3-C10:0|GlcNII-C2prime-C12:0-secondary-C12:0|GlcNII-C3prime-C10:0|GlcNII-C1prime-AraN [extracellular] -> H+ [periplasm] + Pseudomonas aeruginosa LPS - glycoform1||modified Lipid A|GlcNI-C2-C12:0-secondary-C12:0(2-OH)|GlcNI-C3|GlcNII-C2prime-C12:0-secondary-C12:0|GlcNII-C3prime-C10:0|GlcNII-C1prime-AraN [extracellular] + (R)-3-hydroxydecanoate [periplasm] | several | - | pagL [PA4661] | -
rxn80261: Lipid A GlcNII C3-prime palmitoyltransferase (PE, outer leaflet of ourter membrane) | phosphatidylethanolamine dihexadecanoyl [periplasm] + Pseudomonas aeruginosa LPS - glycoform1||modified Lipid A|GlcNI-C2-C12:0-secondary-C12:0(2-OH)|GlcNI-C3|GlcNII-C2prime-C12:0-secondary-C12:0|GlcNII-C3prime-C10:0|GlcNII-C1prime-AraN [extracellular] -> 2-Acyl-sn-glycero-3-phosphoethanolamine (n-C16:0) [periplasm] + Pseudomonas aeruginosa LPS - glycoform1||modified Lipid A|GlcNI-C2-C12:0-secondary-C12:0(2-OH)|GlcNI-C3|GlcNII-C2prime-C12:0-secondary-C12:0|GlcNII-C3prime-C10:0-secondary-C16:0|GlcNII-C1prime-AraN [extracellular] | several | - | PA1343 | -
rxn80262: Lipid A GlcNII C3-prime palmitoyltransferase (PG, outer leaflet of ourter membrane) | Phosphatidylglycerol dihexadecanoyl [periplasm] + Pseudomonas aeruginosa LPS - glycoform1||modified Lipid A|GlcNI-C2-C12:0-secondary-C12:0(2-OH)|GlcNI-C3|GlcNII-C2prime-C12:0-secondary-C12:0|GlcNII-C3prime-C10:0|GlcNII-C1prime-AraN [extracellular] -> 2-Acyl-sn-glycero-3-phosphoglycerol hexadecanoyl [periplasm] + Pseudomonas aeruginosa LPS - glycoform1||modified Lipid A|GlcNI-C2-C12:0-secondary-C12:0(2-OH)|GlcNI-C3|GlcNII-C2prime-C12:0-secondary-C12:0|GlcNII-C3prime-C10:0-secondary-C16:0|GlcNII-C1prime-AraN [extracellular] | several | - | PA1343 | -
rxn80263: Lipid A GlcNII C3-prime palmitoyltransferase (PC, outer leaflet of ourter membrane) | Pseudomonas aeruginosa LPS - glycoform1||modified Lipid A|GlcNI-C2-C12:0-secondary-C12:0(2-OH)|GlcNI-C3|GlcNII-C2prime-C12:0-secondary-C12:0|GlcNII-C3prime-C10:0|GlcNII-C1prime-AraN [extracellular] + 1,2-Dihexadecanoyl-sn-glycero-3-phosphocholine [periplasm] -> Pseudomonas aeruginosa LPS - glycoform1||modified Lipid A|GlcNI-C2-C12:0-secondary-C12:0(2-OH)|GlcNI-C3|GlcNII-C2prime-C12:0-secondary-C12:0|GlcNII-C3prime-C10:0-secondary-C16:0|GlcNII-C1prime-AraN [extracellular] + 2-Acyl-sn-glycero-3-phosphocholine hexadecanoyl [periplasm] | several | - | PA1343 | -
rxn80080: Lipid A GlcNII C2-prime Lauroyl-ACP:lipid IVA secondary lauroyl chain transferase | Dodecanoyl-ACP + Pseudomonas aeruginosa Lipid A||modified Lipid A|GlcNI-C2-C12:0|GlcNI-C3-C10:0|GlcNII-C2prime-C12:0|GlcNII-C3prime-C10:0|no AraN -> ACP + Pseudomonas aeruginosa Lipid A||modified Lipid A|GlcNI-C2-C12:0|GlcNI-C3-C10:0|GlcNII-C2prime-C12:0-secondary-C12:0|GlcNII-C3prime-C10:0|no AraN | cytosol | - | (PA0011) or (PA3242) | -
rxn80004: Lipid A GlcNI C2 Lauroyl-ACP:lipid IVA secondary lauroyl chain transferase | Dodecanoyl-ACP + Pseudomonas aeruginosa Lipid A||modified Lipid A|GlcNI-C2-C12:0|GlcNI-C3-C10:0|GlcNII-C2prime-C12:0-secondary-C12:0|GlcNII-C3prime-C10:0|no AraN -> ACP + Pseudomonas aeruginosa Lipid A||modified Lipid A|GlcNI-C2-C12:0-secondary-C12:0|GlcNI-C3-C10:0|GlcNII-C2prime-C12:0-secondary-C12:0|GlcNII-C3prime-C10:0|no AraN | cytosol | - | (PA0011) or (PA3242) | -
rxn80081: Lipid A GlcNII C2-prime secondary lauroyl chain 2-hydroxylase | 0.5 O2 + Pseudomonas aeruginosa Lipid A||modified Lipid A|GlcNI-C2-C12:0|GlcNI-C3-C10:0|GlcNII-C2prime-C12:0-secondary-C12:0|GlcNII-C3prime-C10:0|no AraN -> Pseudomonas aeruginosa Lipid A||modified Lipid A|GlcNI-C2-C12:0|GlcNI-C3-C10:0|GlcNII-C2prime-C12:0-secondary-C12:0(2-OH)|GlcNII-C3prime-C10:0|no AraN | cytosol | - | (lpxO2 [PA0936]) or (lpxO1 [PA4512]) | -
rxn80001: Lipid A GlcNI C2 Lauroyl-ACP:lipid IVA secondary lauroyl chain transferase | Dodecanoyl-ACP + Pseudomonas aeruginosa Lipid A||modified Lipid A|GlcNI-C2-C12:0|GlcNI-C3-C10:0|GlcNII-C2prime-C12:0-secondary-C12:0(2-OH)|GlcNII-C3prime-C10:0|no AraN -> ACP + Pseudomonas aeruginosa Lipid A||modified Lipid A|GlcNI-C2-C12:0-secondary-C12:0|GlcNI-C3-C10:0|GlcNII-C2prime-C12:0-secondary-C12:0(2-OH)|GlcNII-C3prime-C10:0|no AraN | cytosol | - | (PA0011) or (PA3242) | -
rxn80367: 3-Deoxy-D-manno-octulosonic acid transferase||modified Lipid A|GlcNI-C2-C12:0|GlcNI-C3-C10:0|GlcNII-C2prime-C12:0-secondary-C12:0(2-OH)|GlcNII-C3prime-C10:0|no AraN | CMP-KDO + Pseudomonas aeruginosa Lipid A||modified Lipid A|GlcNI-C2-C12:0|GlcNI-C3-C10:0|GlcNII-C2prime-C12:0-secondary-C12:0(2-OH)|GlcNII-C3prime-C10:0|no AraN -> CMP + H+ + Pseudomonas aeruginosa LPS core precursor 7 + KDO2-lipidA||modified Lipid A|GlcNI-C2-C12:0|GlcNI-C3-C10:0|GlcNII-C2prime-C12:0-secondary-C12:0(2-OH)|GlcNII-C3prime-C10:0|no AraN | cytosol | - | waaA [PA4988] | -
rxn80368: 3-Deoxy-D-manno-octulosonic acid transferase||modified Lipid A|GlcNI-C2-C12:0|GlcNI-C3-C10:0|GlcNII-C2prime-C12:0-secondary-C12:0(2-OH)|GlcNII-C3prime-C10:0|no AraN | CMP-KDO + Pseudomonas aeruginosa LPS core precursor 7 + KDO2-lipidA||modified Lipid A|GlcNI-C2-C12:0|GlcNI-C3-C10:0|GlcNII-C2prime-C12:0-secondary-C12:0(2-OH)|GlcNII-C3prime-C10:0|no AraN -> CMP + H+ + Pseudomonas aeruginosa LPS core precursor 1 + KDO2-lipidA||modified Lipid A|GlcNI-C2-C12:0|GlcNI-C3-C10:0|GlcNII-C2prime-C12:0-secondary-C12:0(2-OH)|GlcNII-C3prime-C10:0|no AraN | cytosol | - | waaA [PA4988] | -
rxn80352: 3-Deoxy-D-manno-octulosonic acid transferase||modified Lipid A|GlcNI-C2-C12:0|GlcNI-C3-C10:0|GlcNII-C2prime-C12:0-secondary-C12:0|GlcNII-C3prime-C10:0|no AraN | CMP-KDO + Pseudomonas aeruginosa Lipid A||modified Lipid A|GlcNI-C2-C12:0|GlcNI-C3-C10:0|GlcNII-C2prime-C12:0-secondary-C12:0|GlcNII-C3prime-C10:0|no AraN -> CMP + H+ + Pseudomonas aeruginosa LPS core precursor 7 + KDO2-lipidA||modified Lipid A|GlcNI-C2-C12:0|GlcNI-C3-C10:0|GlcNII-C2prime-C12:0-secondary-C12:0|GlcNII-C3prime-C10:0|no AraN | cytosol | - | waaA [PA4988] | -
rxn80353: 3-Deoxy-D-manno-octulosonic acid transferase||modified Lipid A|GlcNI-C2-C12:0|GlcNI-C3-C10:0|GlcNII-C2prime-C12:0-secondary-C12:0|GlcNII-C3prime-C10:0|no AraN | CMP-KDO + Pseudomonas aeruginosa LPS core precursor 7 + KDO2-lipidA||modified Lipid A|GlcNI-C2-C12:0|GlcNI-C3-C10:0|GlcNII-C2prime-C12:0-secondary-C12:0|GlcNII-C3prime-C10:0|no AraN -> CMP + H+ + Pseudomonas aeruginosa LPS core precursor 1 + KDO2-lipidA||modified Lipid A|GlcNI-C2-C12:0|GlcNI-C3-C10:0|GlcNII-C2prime-C12:0-secondary-C12:0|GlcNII-C3prime-C10:0|no AraN | cytosol | - | waaA [PA4988] | -
rxn80087: Lipid A GlcNII C3-prime palmitoyltransferase (PE, outer leaflet of ourter membrane) | phosphatidylethanolamine dihexadecanoyl [periplasm] + Pseudomonas aeruginosa LPS - glycoform1||modified Lipid A|GlcNI-C2-C12:0-secondary-C12:0(2-OH)|GlcNI-C3-C10:0|GlcNII-C2prime-C12:0-secondary-C12:0(2-OH)|GlcNII-C3prime-C10:0|GlcNI-C1-AraN GlcNII-C1prime-AraN [extracellular] -> 2-Acyl-sn-glycero-3-phosphoethanolamine (n-C16:0) [periplasm] + Pseudomonas aeruginosa LPS - glycoform1||modified Lipid A|GlcNI-C2-C12:0-secondary-C12:0(2-OH)|GlcNI-C3-C10:0|GlcNII-C2prime-C12:0-secondary-C12:0(2-OH)|GlcNII-C3prime-C10:0-secondary-C16:0|GlcNI-C1-AraN GlcNII-C1prime-AraN [extracellular] | several | - | PA1343 | -
rxn80033: Lipid A GlcNI C3 C10:0(3-OH) hydrolysis | H2O [periplasm] + Pseudomonas aeruginosa LPS - glycoform1||modified Lipid A|GlcNI-C2-C12:0-secondary-C12:0(2-OH)|GlcNI-C3-C10:0|GlcNII-C2prime-C12:0-secondary-C12:0(2-OH)|GlcNII-C3prime-C10:0-secondary-C16:0|GlcNI-C1-AraN GlcNII-C1prime-AraN [extracellular] -> H+ [periplasm] + Pseudomonas aeruginosa LPS - glycoform1||modified Lipid A|GlcNI-C2-C12:0-secondary-C12:0(2-OH)|GlcNI-C3|GlcNII-C2prime-C12:0-secondary-C12:0(2-OH)|GlcNII-C3prime-C10:0-secondary-C16:0|GlcNI-C1-AraN GlcNII-C1prime-AraN [extracellular] + (R)-3-hydroxydecanoate [periplasm] | several | - | pagL [PA4661] | -
rxn80088: Lipid A GlcNII C3-prime palmitoyltransferase (PG, outer leaflet of ourter membrane) | Phosphatidylglycerol dihexadecanoyl [periplasm] + Pseudomonas aeruginosa LPS - glycoform1||modified Lipid A|GlcNI-C2-C12:0-secondary-C12:0(2-OH)|GlcNI-C3-C10:0|GlcNII-C2prime-C12:0-secondary-C12:0(2-OH)|GlcNII-C3prime-C10:0|GlcNI-C1-AraN GlcNII-C1prime-AraN [extracellular] -> 2-Acyl-sn-glycero-3-phosphoglycerol hexadecanoyl [periplasm] + Pseudomonas aeruginosa LPS - glycoform1||modified Lipid A|GlcNI-C2-C12:0-secondary-C12:0(2-OH)|GlcNI-C3-C10:0|GlcNII-C2prime-C12:0-secondary-C12:0(2-OH)|GlcNII-C3prime-C10:0-secondary-C16:0|GlcNI-C1-AraN GlcNII-C1prime-AraN [extracellular] | several | - | PA1343 | -
rxn80089: Lipid A GlcNII C3-prime palmitoyltransferase (PC, outer leaflet of ourter membrane) | Pseudomonas aeruginosa LPS - glycoform1||modified Lipid A|GlcNI-C2-C12:0-secondary-C12:0(2-OH)|GlcNI-C3-C10:0|GlcNII-C2prime-C12:0-secondary-C12:0(2-OH)|GlcNII-C3prime-C10:0|GlcNI-C1-AraN GlcNII-C1prime-AraN [extracellular] + 1,2-Dihexadecanoyl-sn-glycero-3-phosphocholine [periplasm] -> Pseudomonas aeruginosa LPS - glycoform1||modified Lipid A|GlcNI-C2-C12:0-secondary-C12:0(2-OH)|GlcNI-C3-C10:0|GlcNII-C2prime-C12:0-secondary-C12:0(2-OH)|GlcNII-C3prime-C10:0-secondary-C16:0|GlcNI-C1-AraN GlcNII-C1prime-AraN [extracellular] + 2-Acyl-sn-glycero-3-phosphocholine hexadecanoyl [periplasm] | several | - | PA1343 | -
rxn80090: Lipid A GlcNII C3-prime palmitoyltransferase (PE, outer leaflet of ourter membrane) | phosphatidylethanolamine dihexadecanoyl [periplasm] + Pseudomonas aeruginosa LPS - glycoform1||modified Lipid A|GlcNI-C2-C12:0-secondary-C12:0|GlcNI-C3-C10:0|GlcNII-C2prime-C12:0-secondary-C12:0(2-OH)|GlcNII-C3prime-C10:0|GlcNI-C1-AraN GlcNII-C1prime-AraN [extracellular] -> 2-Acyl-sn-glycero-3-phosphoethanolamine (n-C16:0) [periplasm] + Pseudomonas aeruginosa LPS - glycoform1||modified Lipid A|GlcNI-C2-C12:0-secondary-C12:0|GlcNI-C3-C10:0|GlcNII-C2prime-C12:0-secondary-C12:0(2-OH)|GlcNII-C3prime-C10:0-secondary-C16:0|GlcNI-C1-AraN GlcNII-C1prime-AraN [extracellular] | several | - | PA1343 | -
rxn80052: Lipid A GlcNI C3 C10:0(3-OH) hydrolysis | H2O [periplasm] + Pseudomonas aeruginosa LPS - glycoform1||modified Lipid A|GlcNI-C2-C12:0-secondary-C12:0|GlcNI-C3-C10:0|GlcNII-C2prime-C12:0-secondary-C12:0(2-OH)|GlcNII-C3prime-C10:0-secondary-C16:0|GlcNI-C1-AraN GlcNII-C1prime-AraN [extracellular] -> H+ [periplasm] + Pseudomonas aeruginosa LPS - glycoform1||modified Lipid A|GlcNI-C2-C12:0-secondary-C12:0|GlcNI-C3|GlcNII-C2prime-C12:0-secondary-C12:0(2-OH)|GlcNII-C3prime-C10:0-secondary-C16:0|GlcNI-C1-AraN GlcNII-C1prime-AraN [extracellular] + (R)-3-hydroxydecanoate [periplasm] | several | - | pagL [PA4661] | -
rxn80091: Lipid A GlcNII C3-prime palmitoyltransferase (PG, outer leaflet of ourter membrane) | Phosphatidylglycerol dihexadecanoyl [periplasm] + Pseudomonas aeruginosa LPS - glycoform1||modified Lipid A|GlcNI-C2-C12:0-secondary-C12:0|GlcNI-C3-C10:0|GlcNII-C2prime-C12:0-secondary-C12:0(2-OH)|GlcNII-C3prime-C10:0|GlcNI-C1-AraN GlcNII-C1prime-AraN [extracellular] -> 2-Acyl-sn-glycero-3-phosphoglycerol hexadecanoyl [periplasm] + Pseudomonas aeruginosa LPS - glycoform1||modified Lipid A|GlcNI-C2-C12:0-secondary-C12:0|GlcNI-C3-C10:0|GlcNII-C2prime-C12:0-secondary-C12:0(2-OH)|GlcNII-C3prime-C10:0-secondary-C16:0|GlcNI-C1-AraN GlcNII-C1prime-AraN [extracellular] | several | - | PA1343 | -
rxn80092: Lipid A GlcNII C3-prime palmitoyltransferase (PC, outer leaflet of ourter membrane) | Pseudomonas aeruginosa LPS - glycoform1||modified Lipid A|GlcNI-C2-C12:0-secondary-C12:0|GlcNI-C3-C10:0|GlcNII-C2prime-C12:0-secondary-C12:0(2-OH)|GlcNII-C3prime-C10:0|GlcNI-C1-AraN GlcNII-C1prime-AraN [extracellular] + 1,2-Dihexadecanoyl-sn-glycero-3-phosphocholine [periplasm] -> Pseudomonas aeruginosa LPS - glycoform1||modified Lipid A|GlcNI-C2-C12:0-secondary-C12:0|GlcNI-C3-C10:0|GlcNII-C2prime-C12:0-secondary-C12:0(2-OH)|GlcNII-C3prime-C10:0-secondary-C16:0|GlcNI-C1-AraN GlcNII-C1prime-AraN [extracellular] + 2-Acyl-sn-glycero-3-phosphocholine hexadecanoyl [periplasm] | several | - | PA1343 | -
rxn80102: Lipid A GlcNII C3-prime palmitoyltransferase (PE, outer leaflet of ourter membrane) | phosphatidylethanolamine dihexadecanoyl [periplasm] + Pseudomonas aeruginosa LPS - glycoform1||modified Lipid A|GlcNI-C2-C12:0-secondary-C12:0(2-OH)|GlcNI-C3-C10:0|GlcNII-C2prime-C12:0-secondary-C12:0|GlcNII-C3prime-C10:0|GlcNI-C1-AraN [extracellular] -> 2-Acyl-sn-glycero-3-phosphoethanolamine (n-C16:0) [periplasm] + Pseudomonas aeruginosa LPS - glycoform1||modified Lipid A|GlcNI-C2-C12:0-secondary-C12:0(2-OH)|GlcNI-C3-C10:0|GlcNII-C2prime-C12:0-secondary-C12:0|GlcNII-C3prime-C10:0-secondary-C16:0|GlcNI-C1-AraN [extracellular] | several | - | PA1343 | -
rxn80030: Lipid A GlcNI C3 C10:0(3-OH) hydrolysis | H2O [periplasm] + Pseudomonas aeruginosa LPS - glycoform1||modified Lipid A|GlcNI-C2-C12:0-secondary-C12:0(2-OH)|GlcNI-C3-C10:0|GlcNII-C2prime-C12:0-secondary-C12:0|GlcNII-C3prime-C10:0-secondary-C16:0|GlcNI-C1-AraN [extracellular] -> H+ [periplasm] + Pseudomonas aeruginosa LPS - glycoform1||modified Lipid A|GlcNI-C2-C12:0-secondary-C12:0(2-OH)|GlcNI-C3|GlcNII-C2prime-C12:0-secondary-C12:0|GlcNII-C3prime-C10:0-secondary-C16:0|GlcNI-C1-AraN [extracellular] + (R)-3-hydroxydecanoate [periplasm] | several | - | pagL [PA4661] | -
rxn80103: Lipid A GlcNII C3-prime palmitoyltransferase (PG, outer leaflet of ourter membrane) | Phosphatidylglycerol dihexadecanoyl [periplasm] + Pseudomonas aeruginosa LPS - glycoform1||modified Lipid A|GlcNI-C2-C12:0-secondary-C12:0(2-OH)|GlcNI-C3-C10:0|GlcNII-C2prime-C12:0-secondary-C12:0|GlcNII-C3prime-C10:0|GlcNI-C1-AraN [extracellular] -> 2-Acyl-sn-glycero-3-phosphoglycerol hexadecanoyl [periplasm] + Pseudomonas aeruginosa LPS - glycoform1||modified Lipid A|GlcNI-C2-C12:0-secondary-C12:0(2-OH)|GlcNI-C3-C10:0|GlcNII-C2prime-C12:0-secondary-C12:0|GlcNII-C3prime-C10:0-secondary-C16:0|GlcNI-C1-AraN [extracellular] | several | - | PA1343 | -
rxn80104: Lipid A GlcNII C3-prime palmitoyltransferase (PC, outer leaflet of ourter membrane) | Pseudomonas aeruginosa LPS - glycoform1||modified Lipid A|GlcNI-C2-C12:0-secondary-C12:0(2-OH)|GlcNI-C3-C10:0|GlcNII-C2prime-C12:0-secondary-C12:0|GlcNII-C3prime-C10:0|GlcNI-C1-AraN [extracellular] + 1,2-Dihexadecanoyl-sn-glycero-3-phosphocholine [periplasm] -> Pseudomonas aeruginosa LPS - glycoform1||modified Lipid A|GlcNI-C2-C12:0-secondary-C12:0(2-OH)|GlcNI-C3-C10:0|GlcNII-C2prime-C12:0-secondary-C12:0|GlcNII-C3prime-C10:0-secondary-C16:0|GlcNI-C1-AraN [extracellular] + 2-Acyl-sn-glycero-3-phosphocholine hexadecanoyl [periplasm] | several | - | PA1343 | -
rxn80105: Lipid A GlcNII C3-prime palmitoyltransferase (PE, outer leaflet of ourter membrane) | phosphatidylethanolamine dihexadecanoyl [periplasm] + Pseudomonas aeruginosa LPS - glycoform1||modified Lipid A|GlcNI-C2-C12:0-secondary-C12:0|GlcNI-C3-C10:0|GlcNII-C2prime-C12:0|GlcNII-C3prime-C10:0|no AraN [extracellular] -> 2-Acyl-sn-glycero-3-phosphoethanolamine (n-C16:0) [periplasm] + Pseudomonas aeruginosa LPS - glycoform1||modified Lipid A|GlcNI-C2-C12:0-secondary-C12:0|GlcNI-C3-C10:0|GlcNII-C2prime-C12:0|GlcNII-C3prime-C10:0-secondary-C16:0|no AraN [extracellular] | several | - | PA1343 | -
rxn80039: Lipid A GlcNI C3 C10:0(3-OH) hydrolysis | H2O [periplasm] + Pseudomonas aeruginosa LPS - glycoform1||modified Lipid A|GlcNI-C2-C12:0-secondary-C12:0|GlcNI-C3-C10:0|GlcNII-C2prime-C12:0|GlcNII-C3prime-C10:0-secondary-C16:0|no AraN [extracellular] -> H+ [periplasm] + Pseudomonas aeruginosa LPS - glycoform1||modified Lipid A|GlcNI-C2-C12:0-secondary-C12:0|GlcNI-C3|GlcNII-C2prime-C12:0|GlcNII-C3prime-C10:0-secondary-C16:0|no AraN [extracellular] + (R)-3-hydroxydecanoate [periplasm] | several | - | pagL [PA4661] | -
rxn80106: Lipid A GlcNII C3-prime palmitoyltransferase (PG, outer leaflet of ourter membrane) | Phosphatidylglycerol dihexadecanoyl [periplasm] + Pseudomonas aeruginosa LPS - glycoform1||modified Lipid A|GlcNI-C2-C12:0-secondary-C12:0|GlcNI-C3-C10:0|GlcNII-C2prime-C12:0|GlcNII-C3prime-C10:0|no AraN [extracellular] -> 2-Acyl-sn-glycero-3-phosphoglycerol hexadecanoyl [periplasm] + Pseudomonas aeruginosa LPS - glycoform1||modified Lipid A|GlcNI-C2-C12:0-secondary-C12:0|GlcNI-C3-C10:0|GlcNII-C2prime-C12:0|GlcNII-C3prime-C10:0-secondary-C16:0|no AraN [extracellular] | several | - | PA1343 | -
rxn80107: Lipid A GlcNII C3-prime palmitoyltransferase (PC, outer leaflet of ourter membrane) | Pseudomonas aeruginosa LPS - glycoform1||modified Lipid A|GlcNI-C2-C12:0-secondary-C12:0|GlcNI-C3-C10:0|GlcNII-C2prime-C12:0|GlcNII-C3prime-C10:0|no AraN [extracellular] + 1,2-Dihexadecanoyl-sn-glycero-3-phosphocholine [periplasm] -> Pseudomonas aeruginosa LPS - glycoform1||modified Lipid A|GlcNI-C2-C12:0-secondary-C12:0|GlcNI-C3-C10:0|GlcNII-C2prime-C12:0|GlcNII-C3prime-C10:0-secondary-C16:0|no AraN [extracellular] + 2-Acyl-sn-glycero-3-phosphocholine hexadecanoyl [periplasm] | several | - | PA1343 | -
rxn80111: Lipid A GlcNII C3-prime palmitoyltransferase (PE, outer leaflet of ourter membrane) | phosphatidylethanolamine dihexadecanoyl [periplasm] + Pseudomonas aeruginosa LPS - glycoform1||modified Lipid A|GlcNI-C2-C12:0-secondary-C12:0(2-OH)|GlcNI-C3-C10:0|GlcNII-C2prime-C12:0-secondary-C12:0(2-OH)|GlcNII-C3prime-C10:0|no AraN [extracellular] -> 2-Acyl-sn-glycero-3-phosphoethanolamine (n-C16:0) [periplasm] + Pseudomonas aeruginosa LPS - glycoform1||modified Lipid A|GlcNI-C2-C12:0-secondary-C12:0(2-OH)|GlcNI-C3-C10:0|GlcNII-C2prime-C12:0-secondary-C12:0(2-OH)|GlcNII-C3prime-C10:0-secondary-C16:0|no AraN [extracellular] | several | - | PA1343 | -
rxn80025: Lipid A GlcNI C3 C10:0(3-OH) hydrolysis | H2O [periplasm] + Pseudomonas aeruginosa LPS - glycoform1||modified Lipid A|GlcNI-C2-C12:0-secondary-C12:0(2-OH)|GlcNI-C3-C10:0|GlcNII-C2prime-C12:0-secondary-C12:0(2-OH)|GlcNII-C3prime-C10:0-secondary-C16:0|no AraN [extracellular] -> H+ [periplasm] + Pseudomonas aeruginosa LPS - glycoform1||modified Lipid A|GlcNI-C2-C12:0-secondary-C12:0(2-OH)|GlcNI-C3|GlcNII-C2prime-C12:0-secondary-C12:0(2-OH)|GlcNII-C3prime-C10:0-secondary-C16:0|no AraN [extracellular] + (R)-3-hydroxydecanoate [periplasm] | several | - | pagL [PA4661] | -
rxn80112: Lipid A GlcNII C3-prime palmitoyltransferase (PG, outer leaflet of ourter membrane) | Phosphatidylglycerol dihexadecanoyl [periplasm] + Pseudomonas aeruginosa LPS - glycoform1||modified Lipid A|GlcNI-C2-C12:0-secondary-C12:0(2-OH)|GlcNI-C3-C10:0|GlcNII-C2prime-C12:0-secondary-C12:0(2-OH)|GlcNII-C3prime-C10:0|no AraN [extracellular] -> 2-Acyl-sn-glycero-3-phosphoglycerol hexadecanoyl [periplasm] + Pseudomonas aeruginosa LPS - glycoform1||modified Lipid A|GlcNI-C2-C12:0-secondary-C12:0(2-OH)|GlcNI-C3-C10:0|GlcNII-C2prime-C12:0-secondary-C12:0(2-OH)|GlcNII-C3prime-C10:0-secondary-C16:0|no AraN [extracellular] | several | - | PA1343 | -
rxn80113: Lipid A GlcNII C3-prime palmitoyltransferase (PC, outer leaflet of ourter membrane) | Pseudomonas aeruginosa LPS - glycoform1||modified Lipid A|GlcNI-C2-C12:0-secondary-C12:0(2-OH)|GlcNI-C3-C10:0|GlcNII-C2prime-C12:0-secondary-C12:0(2-OH)|GlcNII-C3prime-C10:0|no AraN [extracellular] + 1,2-Dihexadecanoyl-sn-glycero-3-phosphocholine [periplasm] -> Pseudomonas aeruginosa LPS - glycoform1||modified Lipid A|GlcNI-C2-C12:0-secondary-C12:0(2-OH)|GlcNI-C3-C10:0|GlcNII-C2prime-C12:0-secondary-C12:0(2-OH)|GlcNII-C3prime-C10:0-secondary-C16:0|no AraN [extracellular] + 2-Acyl-sn-glycero-3-phosphocholine hexadecanoyl [periplasm] | several | - | PA1343 | -
rxn80114: Lipid A GlcNII C3-prime palmitoyltransferase (PE, outer leaflet of ourter membrane) | phosphatidylethanolamine dihexadecanoyl [periplasm] + Pseudomonas aeruginosa LPS - glycoform1||modified Lipid A|GlcNI-C2-C12:0-secondary-C12:0(2-OH)|GlcNI-C3-C10:0|GlcNII-C2prime-C12:0|GlcNII-C3prime-C10:0|GlcNI-C1-AraN GlcNII-C1prime-AraN [extracellular] -> 2-Acyl-sn-glycero-3-phosphoethanolamine (n-C16:0) [periplasm] + Pseudomonas aeruginosa LPS - glycoform1||modified Lipid A|GlcNI-C2-C12:0-secondary-C12:0(2-OH)|GlcNI-C3-C10:0|GlcNII-C2prime-C12:0|GlcNII-C3prime-C10:0-secondary-C16:0|GlcNI-C1-AraN GlcNII-C1prime-AraN [extracellular] | several | - | PA1343 | -
rxn80042: Lipid A GlcNI C3 C10:0(3-OH) hydrolysis | H2O [periplasm] + Pseudomonas aeruginosa LPS - glycoform1||modified Lipid A|GlcNI-C2-C12:0-secondary-C12:0(2-OH)|GlcNI-C3-C10:0|GlcNII-C2prime-C12:0|GlcNII-C3prime-C10:0-secondary-C16:0|GlcNI-C1-AraN GlcNII-C1prime-AraN [extracellular] -> H+ [periplasm] + Pseudomonas aeruginosa LPS - glycoform1||modified Lipid A|GlcNI-C2-C12:0-secondary-C12:0(2-OH)|GlcNI-C3|GlcNII-C2prime-C12:0|GlcNII-C3prime-C10:0-secondary-C16:0|GlcNI-C1-AraN GlcNII-C1prime-AraN [extracellular] + (R)-3-hydroxydecanoate [periplasm] | several | - | pagL [PA4661] | -
rxn80115: Lipid A GlcNII C3-prime palmitoyltransferase (PG, outer leaflet of ourter membrane) | Phosphatidylglycerol dihexadecanoyl [periplasm] + Pseudomonas aeruginosa LPS - glycoform1||modified Lipid A|GlcNI-C2-C12:0-secondary-C12:0(2-OH)|GlcNI-C3-C10:0|GlcNII-C2prime-C12:0|GlcNII-C3prime-C10:0|GlcNI-C1-AraN GlcNII-C1prime-AraN [extracellular] -> 2-Acyl-sn-glycero-3-phosphoglycerol hexadecanoyl [periplasm] + Pseudomonas aeruginosa LPS - glycoform1||modified Lipid A|GlcNI-C2-C12:0-secondary-C12:0(2-OH)|GlcNI-C3-C10:0|GlcNII-C2prime-C12:0|GlcNII-C3prime-C10:0-secondary-C16:0|GlcNI-C1-AraN GlcNII-C1prime-AraN [extracellular] | several | - | PA1343 | -
rxn80116: Lipid A GlcNII C3-prime palmitoyltransferase (PC, outer leaflet of ourter membrane) | Pseudomonas aeruginosa LPS - glycoform1||modified Lipid A|GlcNI-C2-C12:0-secondary-C12:0(2-OH)|GlcNI-C3-C10:0|GlcNII-C2prime-C12:0|GlcNII-C3prime-C10:0|GlcNI-C1-AraN GlcNII-C1prime-AraN [extracellular] + 1,2-Dihexadecanoyl-sn-glycero-3-phosphocholine [periplasm] -> Pseudomonas aeruginosa LPS - glycoform1||modified Lipid A|GlcNI-C2-C12:0-secondary-C12:0(2-OH)|GlcNI-C3-C10:0|GlcNII-C2prime-C12:0|GlcNII-C3prime-C10:0-secondary-C16:0|GlcNI-C1-AraN GlcNII-C1prime-AraN [extracellular] + 2-Acyl-sn-glycero-3-phosphocholine hexadecanoyl [periplasm] | several | - | PA1343 | -
rxn80120: Lipid A GlcNII C3-prime palmitoyltransferase (PE, outer leaflet of ourter membrane) | phosphatidylethanolamine dihexadecanoyl [periplasm] + Pseudomonas aeruginosa LPS - glycoform1||modified Lipid A|GlcNI-C2-C12:0-secondary-C12:0(2-OH)|GlcNI-C3-C10:0|GlcNII-C2prime-C12:0-secondary-C12:0|GlcNII-C3prime-C10:0|no AraN [extracellular] -> 2-Acyl-sn-glycero-3-phosphoethanolamine (n-C16:0) [periplasm] + Pseudomonas aeruginosa LPS - glycoform1||modified Lipid A|GlcNI-C2-C12:0-secondary-C12:0(2-OH)|GlcNI-C3-C10:0|GlcNII-C2prime-C12:0-secondary-C12:0|GlcNII-C3prime-C10:0-secondary-C16:0|no AraN [extracellular] | several | - | PA1343 | -
rxn80072: Lipid A GlcNI C3 C10:0(3-OH) hydrolysis | H2O [periplasm] + Pseudomonas aeruginosa LPS - glycoform1||modified Lipid A|GlcNI-C2-C12:0-secondary-C12:0(2-OH)|GlcNI-C3-C10:0|GlcNII-C2prime-C12:0-secondary-C12:0|GlcNII-C3prime-C10:0-secondary-C16:0|no AraN [extracellular] -> H+ [periplasm] + Pseudomonas aeruginosa LPS - glycoform1||modified Lipid A|GlcNI-C2-C12:0-secondary-C12:0(2-OH)|GlcNI-C3|GlcNII-C2prime-C12:0-secondary-C12:0|GlcNII-C3prime-C10:0-secondary-C16:0|no AraN [extracellular] + (R)-3-hydroxydecanoate [periplasm] | several | - | pagL [PA4661] | -